A KEGG organism pathway
Organism: Hymenobacter sp. BT18 (Prokaryotes > Bacteria > Bacteroidota > Hymenobacter)
Projected from a reference pathway through KEGG orthologs, so not all of it need apply to this organism.

Genes:
* mutS (HER32_12335): DNA mismatch repair protein MutS [K03555]
* HER32_02345: endonuclease MutS2 [K07456]
* mutL (HER32_15700): DNA mismatch repair endonuclease MutL [K03572]
* HER32_17660: AAA family ATPase [K03657; EC 5.6.2.4]
* HER32_18840: UvrD-helicase domain-containing protein [K03657; EC 5.6.2.4]
* xseA (HER32_15980): exodeoxyribonuclease VII large subunit [K03601; EC 3.1.11.6]
* xseB (HER32_15975): exodeoxyribonuclease VII small subunit [K03602; EC 3.1.11.6]
* recJ (HER32_10170): single-stranded-DNA-specific exonuclease RecJ [K07462; EC 3.1.-.-]
* HER32_13030: single-stranded DNA-binding protein [K03111]
* HER32_00220: single-stranded DNA-binding protein [K03111]
* dnaE (HER32_06440): DNA polymerase III subunit alpha [K02337; EC 2.7.7.7]
* dnaN (HER32_18280): DNA polymerase III subunit beta [K02338; EC 2.7.7.7]
* dnaX (HER32_14205): DNA polymerase III subunit gamma/tau [K02343; EC 2.7.7.7]
* holA (HER32_00465): DNA polymerase III subunit delta [K02340; EC 2.7.7.7]
* HER32_07070: DNA polymerase III subunit delta [K02341; EC 2.7.7.7]
* HER32_11860: 3'-5' exonuclease [K02342; EC 2.7.7.7]
* HER32_00110: GIY-YIG nuclease family protein [K02342; EC 2.7.7.7]
* HER32_04165: 3'-5' exonuclease [K02342; EC 2.7.7.7]
* ligA (HER32_19885): NAD-dependent DNA ligase LigA [K01972; EC 6.5.1.2]

The pathway described above: Mismatch repair - Hymenobacter sp. BT18
KEGG pathway hrs03430
Class: Genetic Information Processing > Replication and repair

DNA mismatch repair (MMR) is a highly conserved biological pathway that plays a key role in maintaining genomic stability. MMR corrects DNA mismatches generated during DNA replication, thereby preventing mutations from becoming permanent in dividing cells. MMR also suppresses homologous recombination and was recently shown to play a role in DNA damage signaling. Defects in MMR are associated with genome-wide instability, predisposition to certain types of cancer including HNPCC, resistance to certain chemotherapeutic agents, and abnormalities in meiosis and sterility in mammalian systems. The Escherichia coli MMR pathway has been extensively studied and is well characterized. In E. coli, the mismatch-activated MutS-MutL-ATP complex licenses MutH to incise the nearest unmethylated GATC sequence. UvrD and an exonuclease generate a gap. This gap is filled by pol III and DNA ligase. The GATC sites are then methylated by Dam. Several human MMR proteins have been identified based on their homology to E. coli MMR proteins. These include human homologs of MutS and MutL. Although E. coli MutS and MutL proteins are homodimers, human MutS and MutL homologs are heterodimers. The role of hemimethylated dGATC sites as a signal for strand discrimination is not conserved from E. coli to human. Human MMR is presumed to be nick-directed in vivo, and is thought to discriminate daughter and template strands using a strand-specific nick.
